Pyrimidine catabolism in an organism or community that the file does not name
Subsystem of 1174_or_mb1_mdr_rdr_dp_mb2_lib_bz_fix (JorgeAEP/JorgeEspejel_MasterThesis), a genome-scale metabolic model of an organism or community that the file does not name. It holds 3 reactions and 2 genes.
The model file names no subsystems; reactions are grouped by the subsystem or pathway that their identifiers have in BiGG, VMH, KEGG or MetaCyc, so a group may be only a fragment of its pathway.

- 5,6-Dihydrothymine + H2O → 3-Ureidoisobutyrate + H+ in the cytosol. Dihydropyrimidinase (dihydrothymine) (EC 3.5.2.2), encoded by CMLODL_00831 or CMLODL_04553.
- 5,6-dihydrouracil + NADP+ ⇌ H+ + NADPH + Uracil in the cytosol. Dihydrouracil dehydrogenase (NADP) (EC 1.3.1.2), no gene assigned.
- 5,6-Dihydrothymine + NADP+ ⇌ H+ + NADPH + Thymine in the cytosol. Dihydrothymin dehydrogenase (NADP) (EC 1.3.1.2), no gene assigned.

Genes: CMLODL_00831, CMLODL_04553